# Biosynthesis of nucleotide sugars - Gordonibacter pamelaeae
KEGG pathway gpa01250
Organism: Gordonibacter pamelaeae (Prokaryotes > Bacteria > Actinomycetota > Gordonibacter)
Derived from the reference map by orthology, which does not show that the pathway is active here.
Class: Pathway map

[UDP-ManNAcA biosynthesis, UDP-GlcNAc => UDP-ManNAcA (module M01014, complete in this genome)]
1) UDP-N-acetyl-alpha-D-glucosamine <=> UDP-N-acetyl-D-mannosamine (R00420, EC 5.1.3.14). Catalysed by UDP-N-acetylglucosamine 2-epimerase (non-hydrolysing): GPA_01100, GPA_20950.
2) UDP-N-acetyl-D-mannosamine => UDP-N-acetyl-D-mannosaminouronate. UDP-N-acetyl-D-mannosamine + 2 NAD+ + H2O <=> UDP-N-acetyl-D-mannosaminouronate + 2 NADH + 2 H+ (R03317, EC 1.1.1.336). Catalysed by UDP-N-acetyl-D-mannosaminuronic acid dehydrogenase: GPA_20960.

[Further reactions]
  D-Fructose 6-phosphate => D-Glucosamine 6-phosphate. L-Glutamine + D-Fructose 6-phosphate <=> L-Glutamate + D-Glucosamine 6-phosphate (R00768, EC 2.6.1.16). Catalysed by glutamine---fructose-6-phosphate transaminase (isomerizing): GPA_24990.
  UDP-N-acetyl-alpha-D-glucosamine => UDP-N-acetyl-3-(1-carboxyvinyl)-D-glucosamine. Phosphoenolpyruvate + UDP-N-acetyl-alpha-D-glucosamine <=> UDP-N-acetyl-3-(1-carboxyvinyl)-D-glucosamine + Orthophosphate (R00660, EC 2.5.1.7). Catalysed by UDP-N-acetylglucosamine 1-carboxyvinyltransferase: GPA_31730.
  D-Glucose 1-phosphate => UDP-glucose. UTP + D-Glucose 1-phosphate <=> Diphosphate + UDP-glucose (R00289, EC 2.7.7.9). Catalysed by UTP--glucose-1-phosphate uridylyltransferase: GPA_08430.
  UDP-glucose => UDP-glucuronate. UDP-glucose + H2O + 2 NAD+ <=> UDP-glucuronate + 2 NADH + 2 H+ (R00286, EC 1.1.1.22). Catalysed by UDPglucose 6-dehydrogenase: GPA_17490.
  UDP-alpha-D-galactose <=> UDP-alpha-D-galactofuranose (R00505, EC 5.4.99.9). Catalysed by UDP-galactopyranose mutase: GPA_04770.
  alpha-D-Glucose 6-phosphate <=> D-Fructose 6-phosphate (R13199, EC 5.3.1.9). Catalysed by glucose-6-phosphate isomerase: GPA_11670.
  UDP-L-arabinose <=> UDP-L-arabinofuranose (R09009, EC 5.4.99.9). Catalysed by UDP-galactopyranose mutase: GPA_04770.

[Modules complete in this genome]
  UDP-ManNAcA biosynthesis, UDP-GlcNAc => UDP-ManNAcA (M01014)
